Cardiolipin Biosynthesis CL(22:5(4Z,7Z,10Z,13Z,16Z)/16:1(9Z)/20:4(5Z,8Z,11Z,14Z)/20:2(11Z,14Z)) (SMP0316931)

Organism: Mus musculus
Category: Metabolite Pathway / Metabolic

Description
Cardiolipin (CL) is an important component of the inner mitochondrial membrane where it constitutes about 20% of the total lipid composition. It is essential for the optimal function of numerous enzymes that are involved in mitochondrial energy metabolism (Wikipedia). Cardiolipin biosynthesis occurs mainly in the mitochondria, but there also exists an alternative synthesis route for CDP-diacylglycerol that takes place in the endoplasmic reticulum. This second route may supplement this pathway. All membrane-localized enzymes are coloured dark green in the image. First, dihydroxyacetone phosphate (or glycerone phosphate) from glycolysis is used by the cytosolic enzyme glycerol-3-phosphate dehydrogenase [NAD(+)] to synthesize sn-glycerol 3-phosphate. Second, the mitochondrial outer membrane enzyme glycerol-3-phosphate acyltransferase esterifies an acyl-group to the sn-1 position of sn-glycerol 3-phosphate to form 1-acyl-sn-glycerol 3-phosphate (lysophosphatidic acid or LPA). Third, the enzyme 1-acyl-sn-glycerol-3-phosphate acyltransferase converts LPA into phosphatidic acid (PA or 1,2-diacyl-sn-glycerol 3-phosphate) by esterifying an acyl-group to the sn-2 position of the glycerol backbone. PA is then transferred to the inner mitochondrial membrane to continue cardiolipin synthesis. Fourth, magnesium-dependent phosphatidate cytidylyltransferase catalyzes the conversion of PA into CDP-diacylglycerol. Fifth, CDP-diacylglycerol--glycerol-3-phosphate 3-phosphatidyltransferase synthesizes phosphatidylglycerophosphate (PGP). Sixth, phosphatidylglycerophosphatase and protein-tyrosine phosphatase dephosphorylates PGP to form phosphatidylglycerol (PG). Last, cardiolipin synthase catalyzes the synthesis of cardiolipin by transferring a phosphatidyl group from a second CDP-diacylglycerol to PG. It requires a divalent metal cation cofactor.

Reactions among these elements
1. Dihydroxyacetone phosphate + NADH => Glycerol 3-phosphate + NAD; catalysed by Glycerol-3-phosphate dehydrogenase [NAD(+)], cytoplasmic (Gpd1)
2. Osbondoyl-CoA + Glycerol 3-phosphate => Coenzyme A + LysoPA(22:5(4Z,7Z,10Z,13Z,16Z)/0:0); catalysed by Glycerol-3-phosphate acyltransferase (Gpam)
3. LysoPA(22:5(4Z,7Z,10Z,13Z,16Z)/0:0) + Palmitoleyl-CoA => PA(22:5(4Z,7Z,10Z,13Z,16Z)/16:1(9Z)) + Coenzyme A; catalysed by 1-Acyl-sn-glycerol-3-phosphate acyltransferase epsilon (Agpat5)
4. Cytidine triphosphate + PA(22:5(4Z,7Z,10Z,13Z,16Z)/16:1(9Z)) => Pyrophosphate + CDP-DG(22:5(4Z,7Z,10Z,13Z,16Z)/16:1(9Z)); catalysed by Phosphatidate cytidylyltransferase 2 (Cds2)
5. CDP-DG(22:5(4Z,7Z,10Z,13Z,16Z)/16:1(9Z)) + Glycerol 3-phosphate => PGP(22:5(4Z,7Z,10Z,13Z,16Z)/16:1(9Z)) + Cytidine monophosphate; catalysed by CDP-diacylglycerol--glycerol-3-phosphate 3-phosphatidyltransferase, mitochondrial (Pgs1)

Proteins
Glycerol-3-phosphate dehydrogenase [NAD(+)], cytoplasmic (Gpd1, P13707); Glycerol-3-phosphate dehydrogenase [NAD(+)], cytoplasmic (Gpd1, Q5DTS5); 1-Acyl-sn-glycerol-3-phosphate acyltransferase epsilon (Agpat5, Q9D1E8); 1-acyl-sn-glycerol-3-phosphate acyltransferase epsilon (Agpat5, Q8CGN6); Phosphatidate cytidylyltransferase 2 (Cds2, Q99L43); Phosphatidate cytidylyltransferase 2 (Cds2, Q6NSU1); CDP-diacylglycerol--glycerol-3-phosphate 3-phosphatidyltransferase, mitochondrial (Pgs1, Q8BHF7); CDP-diacylglycerol--glycerol-3-phosphate 3-phosphatidyltransferase, mitochondrial (Pgs1, Q8R4R7); Phosphatidylglycerophosphatase and protein-tyrosine phosphatase 1 (Ptpmt1, Q66GT5); Phosphatidylglycerophosphatase and protein-tyrosine phosphatase 1 (Ptpmt1, Q9D622); Glycerol-3-phosphate acyltransferase; Cardiolipin synthase

Genes in the diagram
Gpam, Crls1

Metabolites
CDP-DG(20:4(5Z,8Z,11Z,14Z)/20:2(11Z,14Z)); CDP-DG(22:5(4Z,7Z,10Z,13Z,16Z)/16:1(9Z)); Coenzyme A; Cytidine monophosphate; Cytidine triphosphate; Dihydroxyacetone phosphate; Glycerol 3-phosphate; Hydrogen Ion; LysoPA(22:5(4Z,7Z,10Z,13Z,16Z)/0:0); NAD; NADH; Osbondoyl-CoA; PA(22:5(4Z,7Z,10Z,13Z,16Z)/16:1(9Z)); Palmitoleyl-CoA; PG(16:0/16:0); PGP(22:5(4Z,7Z,10Z,13Z,16Z)/16:1(9Z)); Phosphate; Pyrophosphate; Water

References
PMID 3027100, PMID 3755721, PMID 3015943, PMID 1721057, PMID 16682971, PMID 16141072